# Cardiolipin Biosynthesis CL(18:2(9Z,12Z)/18:1(9Z)/22:6(4Z,7Z,10Z,13Z,16Z,19Z)/20:2(11Z,14Z)) (SMP0657462)

Organism: Rattus norvegicus
Category: Metabolite Pathway / Metabolic

## Description
Cardiolipin (CL) is an important component of the inner mitochondrial membrane where it constitutes about 20% of the total lipid composition. It is essential for the optimal function of numerous enzymes that are involved in mitochondrial energy metabolism (Wikipedia). Cardiolipin biosynthesis occurs mainly in the mitochondria, but there also exists an alternative synthesis route for CDP-diacylglycerol that takes place in the endoplasmic reticulum. This second route may supplement this pathway. All membrane-localized enzymes are coloured dark green in the image. First, dihydroxyacetone phosphate (or glycerone phosphate) from glycolysis is used by the cytosolic enzyme glycerol-3-phosphate dehydrogenase [NAD(+)] to synthesize sn-glycerol 3-phosphate. Second, the mitochondrial outer membrane enzyme glycerol-3-phosphate acyltransferase esterifies an acyl-group to the sn-1 position of sn-glycerol 3-phosphate to form 1-acyl-sn-glycerol 3-phosphate (lysophosphatidic acid or LPA). Third, the enzyme 1-acyl-sn-glycerol-3-phosphate acyltransferase converts LPA into phosphatidic acid (PA or 1,2-diacyl-sn-glycerol 3-phosphate) by esterifying an acyl-group to the sn-2 position of the glycerol backbone. PA is then transferred to the inner mitochondrial membrane to continue cardiolipin synthesis. Fourth, magnesium-dependent phosphatidate cytidylyltransferase catalyzes the conversion of PA into CDP-diacylglycerol. Fifth, CDP-diacylglycerol--glycerol-3-phosphate 3-phosphatidyltransferase synthesizes phosphatidylglycerophosphate (PGP). Sixth, phosphatidylglycerophosphatase and protein-tyrosine phosphatase dephosphorylates PGP to form phosphatidylglycerol (PG). Last, cardiolipin synthase catalyzes the synthesis of cardiolipin by transferring a phosphatidyl group from a second CDP-diacylglycerol to PG. It requires a divalent metal cation cofactor.

## References
PMID 15057822, PMID 22673903, PMID 15489334, PMID 15632090